Lipoic acid metabolism in Bacteroidales bacterium M1 (metagenomic species pangenome msp_1475)
Subsystem of Gut microbiome atlas model msp_1475, a genome-scale metabolic model of Bacteroidales bacterium M1 (metagenomic species pangenome msp_1475). It holds 3 reactions.
The model file names no subsystems; reactions are grouped by the subsystem or pathway that their identifiers have in BiGG, VMH, KEGG or MetaCyc, so a group may be only a fragment of its pathway.

1. ATP:lipoate adenylyltransferase (rxn07584), EC 2.7.7.63
   ATP + H+ + Lipoate <=> PPi + Lipoyl-AMP  (cytosol)

2. rxn07585, EC 2.7.7.63
   Lipoyl-AMP + Apoprotein => AMP + H+ + Protein N6-(lipoyl)lysine  (cytosol)

3. protein N6-(octanoyl)lysine:sulfur sulfurtransferase (rxn14033), EC 2.8.1.8
   2 S-Adenosyl-L-methionine + 2 S + Protein N6-(octanoyl)lysine => 2 L-Methionine + 2 5'-Deoxyadenosine + Protein N6-(lipoyl)lysine  (cytosol)